AGORA2 Fusobacterium nucleatum subsp polymorphum F0401: Pyrimidine catabolism
Organism: Fusobacterium nucleatum subsp polymorphum F0401
9 reactions and 11 genes.

reaction | equation | compartment | EC | gene rule | PMID
Cytidine Deaminase | Cytidine + Water + proton -> Ammonium + Uridine | cytosol | 3.5.4.5 | WP_005910015.1 or HMPREF9369_RS02285 | -
dCMP deaminase irreversible | dCMP + Water + proton -> dUMP + Ammonium | cytosol | - | HMPREF9369_RS03260 | -
dCTP aminohydrolase (dUMP-forming) | dCTP + 2 Water -> dUMP + Ammonium + Diphosphate | cytosol | - | WP_005910015.1 | -
Deoxycytidine Deaminase | Deoxycytidine + Water + proton -> Deoxyuridine + Ammonium | cytosol | 3.5.4.5 | WP_005910015.1 or HMPREF9369_RS02285 | -
NAD dependent dihydoorotic acid dehydrogenase | (S)-dihydroorotate + Nicotinamide adenine dinucleotide -> proton + Nicotinamide adenine dinucleotide - reduced + Orotate | cytosol | - | 693991.3.2127_11.peg or 693991.3.2128_10.peg | -
Dihydropyrimidinase (5, 6-Dihydrouracil) | 5,6-dihydrouracil + Water -> N-carbamoyl-beta-alaninate + proton | cytosol | 3.5.2.2 | HMPREF9369_RS01350 | -
Dihydropyrimidinase (Dihydrothymine) | 5,6-dihydrothymine + Water -> 3-Ureidoisobutyrate + proton | cytosol | 3.5.2.2 | HMPREF9369_RS01350 | -
DUTP Diphosphatase | dUTP + Water -> dUMP + proton + Diphosphate | cytosol | 3.6.1.-, 3.6.1.23, 3.6.1.9 | (HMPREF9369_RS06330 or WP_008700411.1) or (WP_016361432.1 or HMPREF9369_RS02920) | -
P1,P4-Bis(5-nucleosyl)-tetraphosphate nucleotidohydrolase | Water + P1,P4-Bis(5-uridyl) tetraphosphate; UppppU <-> 2 proton + UMP + UTP | cytosol | 3.6.1.17 | HMPREF9369_RS03375 | -

Genes: WP_005910015.1, HMPREF9369_RS02285, HMPREF9369_RS03260, 693991.3.2127_11.peg, 693991.3.2128_10.peg, HMPREF9369_RS01350, HMPREF9369_RS06330, WP_008700411.1, WP_016361432.1, HMPREF9369_RS02920, HMPREF9369_RS03375